Cardiolipin Biosynthesis CL(a-13:0/a-25:0/i-15:0/i-24:0) (SMP0045113, PW046017)

Organism: Homo sapiens
Category: Disease

Summary
Cardiolipin (CL) is an important component of the inner mitochondrial membrane where it constitutes about 20% of the total lipid composition. It is essential for the optimal function of numerous enzymes that are involved in mitochondrial energy metabolism. (Wikipedia) Cardiolipin biosynthesis occurs mainly in the mitochondria, but there also exists an alternative synthesis route for CDP-diacylglycerol that takes place in the endoplasmic reticulum. This second route may supplement this pathway. All membrane-localized enzymes are coloured dark green in the image. First, dihydroxyacetone phosphate (or glycerone phosphate) from glycolysis is used by the cytosolic enzyme glycerol-3-phosphate dehydrogenase [NAD(+)] to synthesize sn-glycerol 3-phosphate. Second, the mitochondrial outer membrane enzyme glycerol-3-phosphate acyltransferase esterifies an acyl-group to the sn-1 position of sn-glycerol 3-phosphate to form 1-acyl-sn-glycerol 3-phosphate (lysophosphatidic acid or LPA). Third, the enzyme 1-acyl-sn-glycerol-3-phosphate acyltransferase converts LPA into phosphatidic acid (PA or 1,2-diacyl-sn-glycerol 3-phosphate) by esterifying an acyl-group to the sn-2 position of the glycerol backbone. PA is then transferred to the inner mitochondrial membrane to continue cardiolipin synthesis. Fourth, magnesium-dependent phosphatidate cytidylyltransferase catalyzes the conversion of PA into CDP-diacylglycerol. Fifth, CDP-diacylglycerol--glycerol-3-phosphate 3-phosphatidyltransferase synthesizes phosphatidylglycerophosphate (PGP). Sixth, phosphatidylglycerophosphatase and protein-tyrosine phosphatase dephosphorylates PGP to form phosphatidylglycerol (PG). Last, cardiolipin synthase catalyzes the synthesis of cardiolipin by transferring a phosphatidyl group from a second CDP-diacylglycerol to PG. It requires a divalent metal cation cofactor. Newly synthesized cardiolipins undergo remodeling, a process carried out by the enzyme tafazzin. A mutated tafazzin gene disrupts this post-synthetic remodeling and causes Barth syndrome (BTHS), an X-linked human disease (PMID: 16973164). BTHS patients seem to lack acyl specificity and consequently, many potential cardiolipin species can exist (PMID: 16226238).

Reactions
1. NADH + Dihydroxyacetone phosphate + Hydrogen Ion => NAD + Glycerol 3-phosphate; enzyme: Glycerol-3-phosphate dehydrogenase [NAD(+)], cytoplasmic (GPD1)
2. Anteisotridecanoyl-CoA + Glycerol 3-phosphate => Coenzyme A + LPA(a-13:0/0:0); enzyme: Glycerol-3-phosphate acyltransferase 1, mitochondrial (GPAM)
3. Anteisopentacosanoyl-CoA + LPA(a-13:0/0:0) => Coenzyme A + PA(a-13:0/a-25:0); enzyme: 1-acyl-sn-glycerol-3-phosphate acyltransferase epsilon (AGPAT5)
4. Cytidine triphosphate + PA(a-13:0/a-25:0) => CDP-DG(a-13:0/a-25:0) + Pyrophosphate; enzyme: Phosphatidate cytidylyltransferase 2 (CDS2); EC 2.7.7.41
5. CDP-DG(a-13:0/a-25:0) + Glycerol 3-phosphate => PGP(a-13:0/a-25:0) + Cytidine monophosphate; enzyme: CDP-diacylglycerol--glycerol-3-phosphate 3-phosphatidyltransferase, mitochondrial (PGS1); EC 2.7.8.5
6. PGP(a-13:0/a-25:0) + Water => PG(a-13:0/a-25:0) + Phosphate; enzyme: Phosphatidylglycerophosphatase and protein-tyrosine phosphatase 1 (PTPMT1)
7. PG(a-13:0/a-25:0) + CDP-DG(i-15:0/i-24:0) => Cytidine monophosphate + CL(a-13:0/a-25:0/i-15:0/i-24:0); enzyme: Cardiolipin synthase (CRLS1)

Linked pathways
Glycolysis via Dihydroxyacetone phosphate

Proteins
Phosphatidate cytidylyltransferase 2 (CDS2, O95674); Cardiolipin synthase (CRLS1, Q9UJA2); CDP-diacylglycerol--glycerol-3-phosphate 3-phosphatidyltransferase, mitochondrial (PGS1, Q32NB8); Glycerol-3-phosphate acyltransferase 1, mitochondrial (GPAM, Q9HCL2); Glycerol-3-phosphate dehydrogenase [NAD(+)], cytoplasmic (GPD1, P21695); Phosphatidylglycerophosphatase and protein-tyrosine phosphatase 1 (PTPMT1, Q8WUK0); 1-acyl-sn-glycerol-3-phosphate acyltransferase epsilon (AGPAT5, Q9NUQ2)

Metabolites
Anteisopentacosanoyl-CoA; Anteisotridecanoyl-CoA; CDP-DG(a-13:0/a-25:0); CDP-DG(i-15:0/i-24:0); CL(a-13:0/a-25:0/i-15:0/i-24:0); Coenzyme A; Cytidine monophosphate; Cytidine triphosphate; Dihydroxyacetone phosphate; Glycerol 3-phosphate; Hydrogen Ion; LPA(a-13:0/0:0); NAD; NADH; PA(a-13:0/a-25:0); PG(a-13:0/a-25:0); PGP(a-13:0/a-25:0); Phosphate; Pyrophosphate; Water

References
PMID 16678169, PMID 21173190, PMID 22409430, PMID 18238778, PMID 16460752, PMID 24549054, PMID 7772607, PMID 14702039, PMID 17974005